One subsystem of E. coli iJR904 (bioasp/meneco-pp), a genome-scale metabolic model of an organism or community that the file does not name: 80 reactions.
The model file names no subsystems; reactions are grouped by the subsystem or pathway that their identifiers have in BiGG, VMH, KEGG or MetaCyc, so a group may be only a fragment of its pathway.

reaction | equation | compartment | EC | gene rule | PMID
Silver transport out via proton antiport | Silver [cytosol] + H+ [extraorganism] → H+ [cytosol] + Silver [extraorganism] | several | - | - | -
Aerobactin reductase | 2 arbtn-fe3 + Flavin adenine dinucleotide reduced → 2 H+ + 2 Fe2+ + Flavin adenine dinucleotide oxidized + 2 Aerobactin minus Fe3 | cytosol | - | - | -
Iron (Fe+2) transport out via proton antiport (periplasm) | Fe2+ [cytosol] + H+ [periplasm] → H+ [cytosol] + Fe2+ [periplasm] | several | - | - | -
Iron (II) transport via ABC system (periplasm) | ATP C10H12N5O13P3 [cytosol] + Fe2+ [periplasm] + H2O [cytosol] → ADP C10H12N5O10P2 [cytosol] + H+ [cytosol] + Phosphate [cytosol] + Fe2+ [cytosol] | several | - | - | -
Iron (II) transport in via proton symport (periplasm) | Fe2+ [periplasm] + H+ [periplasm] → H+ [cytosol] + Fe2+ [cytosol] | several | - | - | -
Iron (+2) transport in via permease (no H+) | Fe2+ [periplasm] → Fe2+ [cytosol] | several | - | - | -
Ferroxidase | 4 Fe2+ + 4 H+ + O2 → 2 H2O + 4 Iron (Fe3+) | periplasm | 1.16.3.1 | - | -
Aerobactin reductase | 2 arbtn-fe3 + Reduced FMN → 2 H+ + FMN C17H19N4O9P + 2 Fe2+ + 2 Aerobactin minus Fe3 | cytosol | - | - | -
Aerobactin reductase | 2 arbtn-fe3 + Reduced riboflavin → 2 H+ + Riboflavin C17H20N4O6 + 2 Fe2+ + 2 Aerobactin minus Fe3 | cytosol | - | - | -
Aerobactin Fe-loading reaction (spontaneous) | Aerobactin minus Fe3 + Iron (Fe3+) → arbtn-fe3 | extraorganism | - | - | -
Arsenate reductase | Arsenate + 2 Reduced glutathione → H2O + Oxidized glutathione + Arsenite | cytosol | 1.20.4.1 | - | -
Calcium (Ca+2) transport out via proton antiport (periplasm) | Calcium [cytosol] + H+ [periplasm] → H+ [cytosol] + Calcium [periplasm] | several | - | - | -
Coprogen(Fe(III)) reductase | 2 Coprogen + Flavin adenine dinucleotide reduced → 2 H+ + 2 Fe2+ + Flavin adenine dinucleotide oxidized + 2 cpgn-un | cytosol | - | - | -
Coprogen unloaded secretion | cpgn-un [cytosol] + H+ [periplasm] → H+ [cytosol] + cpgn-un [periplasm] | several | - | - | -
Coprogen unloaded secretion (extracellular) | cpgn-un [periplasm] + H+ [periplasm] → H+ [cytosol] + cpgn-un [extraorganism] | several | - | - | -
Coprogen Fe-loading reaction (spontaneaous) | cpgn-un + Iron (Fe3+) → Coprogen | extraorganism | - | - | -
Coprogen(Fe(III)) reductase | 2 Coprogen + Reduced FMN → 2 H+ + FMN C17H19N4O9P + 2 Fe2+ + 2 cpgn-un | cytosol | - | - | -
Coprogen(Fe(III)) reductase | 2 Coprogen + Reduced riboflavin → 2 H+ + Riboflavin C17H20N4O6 + 2 Fe2+ + 2 cpgn-un | cytosol | - | - | -
Copper (Cu +1) ABC transporter (periplasm) | ATP C10H12N5O13P3 [cytosol] + Cu+ [cytosol] + H2O [cytosol] → ADP C10H12N5O10P2 [cytosol] + H+ [cytosol] + Cu+ [periplasm] + Phosphate [cytosol] | several | 3.6.3.54 | - | -
Cuprous Oxidase (Cu+1) | 4 Cu+ + 4 H+ + O2 → 2 H2O + 4 Copper | periplasm | 1.16.3 | - | -
Copper transport in via permease (no H+) | Copper [periplasm] → Copper [cytosol] | several | - | - | -
Copper (Cu+2) ABC transporter (periplasm) | ATP C10H12N5O13P3 [cytosol] + Copper [cytosol] + H2O [cytosol] → ADP C10H12N5O10P2 [cytosol] + H+ [cytosol] + Phosphate [cytosol] + Copper [periplasm] | several | 3.6.3, 3.6.3.4 | - | -
Enterochelin Esterase (Fe containing) | Fe-enterobactin + 3 H2O → 3 H+ + Iron (Fe3+) + 3 2,3-dihydroxybenzoylserine | cytosol | - | - | -
FMNH2-dependent monooxygenase | Reduced FMN + Isethionic acid + O2 → Sulfite + H+ + FMN C17H19N4O9P + Glycolaldehyde + H2O | cytosol | 1.14.14.5 | - | -
FMNH2-dependent monooxygenase (butanesulfonate) | Butanesulfonate + Reduced FMN + O2 → Sulfite + H+ + FMN C17H19N4O9P + H2O + Butanal C4H8O | cytosol | 1.14.14.5 | - | -
Iron transport from ferric-dicitrate via ABC system (periplasm) | ATP C10H12N5O13P3 [cytosol] + Fe(III)dicitrate [periplasm] + H2O [cytosol] → ADP C10H12N5O10P2 [cytosol] + H+ [cytosol] + Iron (Fe3+) [cytosol] + 2 Citrate [cytosol] + Phosphate [cytosol] | several | - | - | -
Release of Fe(III) from ferric 2,3-dihydroxybenzoylserine | Ferric 2,3-dihydroxybenzoylserine → Iron (Fe3+) + 2,3-dihydroxybenzoylserine | cytosol | - | - | -
Fe(III)hydroxamate reductase | Flavin adenine dinucleotide reduced + 2 Fe(III)hydroxamate → 2 H+ + 2 fe3hox-un + 2 Fe2+ + Flavin adenine dinucleotide oxidized | cytosol | - | - | -
Fe(III)hydroxamate unloaded secretion | fe3hox-un [cytosol] + H+ [periplasm] → H+ [cytosol] + fe3hox-un [periplasm] | several | - | - | -
Fe(III)hydroxamate unloaded secretion (extracellular) | fe3hox-un [periplasm] + H+ [periplasm] → H+ [cytosol] + fe3hox-un [extraorganism] | several | - | - | -
Fe(III) hydroxamate Fe-loading reaction (spontaneaous) | Iron (Fe3+) + fe3hox-un → Fe(III)hydroxamate | extraorganism | - | - | -
Fe(III)hydroxamate reductase | 2 Fe(III)hydroxamate + Reduced riboflavin → 2 H+ + 2 fe3hox-un + Riboflavin C17H20N4O6 + 2 Fe2+ | cytosol | - | - | -
Ferrichrome transport via ABC system (periplasm) | ATP C10H12N5O13P3 [cytosol] + Ferrichrome [periplasm] + H2O [cytosol] → ADP C10H12N5O10P2 [cytosol] + H+ [cytosol] + Phosphate [cytosol] + Ferrichrome [cytosol] | several | 3.6.3.34 | - | -
Ferrichrome reductase | 2 Ferrichrome + Reduced FMN → 2 H+ + FMN C17H19N4O9P + 2 fecrm-un + 2 Fe2+ | cytosol | - | - | -
Ferrichrome reductase | 2 Ferrichrome + Reduced riboflavin → 2 H+ + 2 fecrm-un + Riboflavin C17H20N4O6 + 2 Fe2+ | cytosol | - | - | -
Ferrichrome Fe(III)-loading reaction (spontaneous) | Iron (Fe3+) + fecrm-un → Ferrichrome | extraorganism | - | - | -
Fe-enterobactin reduction (Fe(III)-unloading) | 2 Fe-enterobactin + Reduced FMN → 2 H+ + FMN C17H19N4O9P + 2 Enterochelin + 2 Fe2+ | cytosol | - | - | -
Fe-enterobactin reduction (Fe(III)-unloading) | 2 Fe-enterobactin + Reduced riboflavin → 2 H+ + 2 Enterochelin + Riboflavin C17H20N4O6 + 2 Fe2+ | cytosol | - | - | -
Enterochelin transport (secretion periplasm) | Enterochelin [periplasm] + H+ [periplasm] → H+ [cytosol] + Enterochelin [extraorganism] | several | - | - | -
Ferroxamine transport via ABC system (periplasm) | ATP C10H12N5O13P3 [cytosol] + Generic ferrioxamine-Fe-III [periplasm] + H2O [cytosol] → ADP C10H12N5O10P2 [cytosol] + H+ [cytosol] + Phosphate [cytosol] + Generic ferrioxamine-Fe-III [cytosol] | several | - | - | -
Ferroxamine reductase | 2 Generic ferrioxamine-Fe-III + Reduced FMN → 2 H+ + FMN C17H19N4O9P + 2 feoxam-un + 2 Fe2+ | cytosol | - | - | -
Ferroxamine (minus Fe3) secretion (to periplasm) | feoxam-un [cytosol] + H+ [periplasm] → feoxam-un [periplasm] + H+ [cytosol] | several | - | - | -
Ferroxamine (minus Fe3) secretion (to extracellular) | feoxam-un [periplasm] + H+ [periplasm] → H+ [cytosol] + feoxam-un [extraorganism] | several | - | - | -
Ferroxamine Fe3-loading reaction (spontaneous) | Iron (Fe3+) + feoxam-un → Generic ferrioxamine-Fe-III | extraorganism | - | - | -
Ferroxamine reductase | 2 Generic ferrioxamine-Fe-III + Reduced riboflavin → 2 H+ + 2 feoxam-un + Riboflavin C17H20N4O6 + 2 Fe2+ | cytosol | - | - | -
Mercury (Hg+2) ABC transporter (periplasm) | ATP C10H12N5O13P3 [cytosol] + H2O [cytosol] + Mercury charged 2 Hg [cytosol] → ADP C10H12N5O10P2 [cytosol] + H+ [cytosol] + Phosphate [cytosol] + Mercury charged 2 Hg [periplasm] | several | - | - | -
Mercury (Hg+2) transport out via proton antiport (periplasm) | H+ [periplasm] + Mercury charged 2 Hg [cytosol] → H+ [cytosol] + Mercury charged 2 Hg [periplasm] | several | - | - | -
Magnesium (Mg+2) transport in/out via proton antiport (periplasm) | 2 H+ [cytosol] + Magnesium [periplasm] ⇌ Magnesium [cytosol] + 2 H+ [periplasm] | several | - | - | -
Magnesium (+2) transport in via diffusion | Magnesium [periplasm] → Magnesium [cytosol] | several | - | - | -
Manganese (Mn+2) transport out via proton antiport (periplasm) | H+ [periplasm] + Manganese [cytosol] → H+ [cytosol] + Manganese [periplasm] | several | - | - | -
Molybdate transport via ABC system (periplasm) | ATP C10H12N5O13P3 [cytosol] + H2O [cytosol] + Molybdate [periplasm] → ADP C10H12N5O10P2 [cytosol] + Molybdate [cytosol] + H+ [cytosol] + Phosphate [cytosol] | several | 3.6.3.29 | - | -
Nitrious oxide transport (diffusion) | Nitrous oxide [periplasm] ⇌ Nitrous oxide [cytosol] | several | - | - | -
Sodium proton antiporter (H:NA is 1.5) (periplasm) | 3 H+ [periplasm] + 2 Sodium [cytosol] → 3 H+ [cytosol] + 2 Sodium [periplasm] | several | - | - | -
Sodium proton antiporter (H:NA is 2) (periplasm) | 2 H+ [periplasm] + Sodium [cytosol] → 2 H+ [cytosol] + Sodium [periplasm] | several | - | - | -
Sodium transport out via proton antiport (cytoplasm to periplasm) | H+ [periplasm] + Sodium [cytosol] → H+ [cytosol] + Sodium [periplasm] | several | - | - | -
Ammonia reversible transport (periplasm) | Ammonium [periplasm] ⇌ Ammonium [cytosol] | several | - | - | -
Nitrate transport in via nitrite antiport (periplasm) | Nitrite [cytosol] + Nitrate [periplasm] → Nitrate [cytosol] + Nitrite [periplasm] | several | - | - | -
NO transport (diffusion) | Nitric oxide [periplasm] ⇌ Nitric oxide [cytosol] | several | - | - | -
O2 transport via diffusion (periplasm) | O2 [periplasm] ⇌ O2 [cytosol] | several | - | - | -
Phosphate reversible transport via symport (periplasm) | H+ [periplasm] + Phosphate [periplasm] ⇌ H+ [cytosol] + Phosphate [cytosol] | several | - | - | -
Phosphate transport via ABC system (uptake, periplasm) | ATP C10H12N5O13P3 [cytosol] + H2O [cytosol] + Phosphate [periplasm] → ADP C10H12N5O10P2 [cytosol] + H+ [cytosol] + 2 Phosphate [cytosol] | several | 3.6.3.27 | - | -
SO2 transport via diffusion (periplasm) | Sulfur dioxide [periplasm] ⇌ Sulfur dioxide [cytosol] | several | - | - | -
Sulfate transport via ABC system (periplasm) | ATP C10H12N5O13P3 [cytosol] + H2O [cytosol] + Sulfate [periplasm] → ADP C10H12N5O10P2 [cytosol] + H+ [cytosol] + Sulfate [cytosol] + Phosphate [cytosol] | several | 3.6.3.25 | - | -
Tungstate transport via ABC system (periplasm) | ATP C10H12N5O13P3 [cytosol] + H2O [cytosol] + Tungstate [periplasm] → ADP C10H12N5O10P2 [cytosol] + H+ [cytosol] + Tungstate [cytosol] + Phosphate [cytosol] | several | 3.6.3.55 | - | -
Cadmium (Cd+2) ABC transporter (periplasm) | ATP C10H12N5O13P3 [cytosol] + Cadmium [cytosol] + H2O [cytosol] → ADP C10H12N5O10P2 [cytosol] + H+ [cytosol] + Cadmium [periplasm] + Phosphate [cytosol] | several | 3.6.3.3, 3.6.3.46 | - | -
Cadmium (+2) transport in via permease (no H+) | Cadmium [periplasm] → Cadmium [cytosol] | several | - | - | -
Cadmium (Cd+2) transport out via proton antiport (periplasm) | Cadmium [cytosol] + H+ [periplasm] → H+ [cytosol] + Cadmium [periplasm] | several | - | - | -
Cobalt (Co+2) ABC transporter (periplasm) | ATP C10H12N5O13P3 [cytosol] + Co2+ [cytosol] + H2O [cytosol] → ADP C10H12N5O10P2 [cytosol] + H+ [cytosol] + Co2+ [periplasm] + Phosphate [cytosol] | several | - | - | -
Cobalt transport in via permease (no H+) | Co2+ [periplasm] → Co2+ [cytosol] | several | - | - | -
Cobalt (Co+2) transport out via proton antiport (periplasm) | Co2+ [cytosol] + H+ [periplasm] → H+ [cytosol] + Co2+ [periplasm] | several | - | - | -
Potassium ABC transporter (periplasm) | ATP C10H12N5O13P3 [cytosol] + H2O [cytosol] + Potassium [periplasm] → ADP C10H12N5O10P2 [cytosol] + H+ [cytosol] + Phosphate [cytosol] + Potassium [cytosol] | several | 3.6.3.10, 3.6.3.12 | - | -
Potassium transport out via proton antiport (periplasm) | H+ [periplasm] + Potassium [cytosol] → H+ [cytosol] + Potassium [periplasm] | several | - | - | -
Potassium transport in via proton symport (periplasm) | H+ [periplasm] + Potassium [periplasm] → H+ [cytosol] + Potassium [cytosol] | several | - | - | -
Nickle (Ni+2) ABC transporter (periplasm) | ATP C10H12N5O13P3 [cytosol] + H2O [cytosol] + Nickel [cytosol] → ADP C10H12N5O10P2 [cytosol] + H+ [cytosol] + Phosphate [cytosol] + Nickel [periplasm] | several | 3.6.3.24 | - | -
Nickel (+2) transport in via permease (no H+) | Nickel [periplasm] → Nickel [cytosol] | several | - | - | -
Nickle (Ni+2) transport out via proton antiport (periplasm) | H+ [periplasm] + Nickel [cytosol] → H+ [cytosol] + Nickel [periplasm] | several | - | - | -
Nickel transport via ABC system (uptake, periplasm) | ATP C10H12N5O13P3 [cytosol] + H2O [cytosol] + Nickel [periplasm] → ADP C10H12N5O10P2 [cytosol] + H+ [cytosol] + Phosphate [cytosol] + Nickel [cytosol] | several | 3.6.3.24 | - | -
Zinc (Zn+2) transport out via proton antiport (periplasm) | H+ [periplasm] + Zinc [cytosol] → H+ [cytosol] + Zinc [periplasm] | several | - | - | -
Zinc transport in via permease (no H+) | Zinc [periplasm] → Zinc [cytosol] | several | - | - | -
Zinc (Zn+2) transport via ABC system (periplasm) | ATP C10H12N5O13P3 [cytosol] + H2O [cytosol] + Zinc [periplasm] → Zinc [cytosol] + ADP C10H12N5O10P2 [cytosol] + H+ [cytosol] + Phosphate [cytosol] | several | 3.6.3.5 | - | -

Subsystem: Inorganic Ion Transport and Metabolism